MIT1002_MajorityRule_SEED_model (C-CoMP-STC/GEM-mit1002): genome-scale metabolic model of Alteromonas macleodii
File MIT1002_MajorityRule.sbml in the GitHub repository C-CoMP-STC/GEM-mit1002.

The model has 1587 reactions, 1765 metabolites and 1075 genes. Metabolites by compartment: cytosol_0 1619, extracellular_0 146.
The model file names no subsystems; reactions are grouped by the subsystem or pathway that their identifiers have in BiGG, VMH, KEGG or MetaCyc, so a group may be only a fragment of its pathway.

Subsystems (reactions, genes):
- Reactions with no subsystem: 390, 321
- Transport: 84, 45
- Purine metabolism: 77, 89
- Exchange and demand reactions: 76, 0
- Pyrimidine metabolism: 52, 48
- Fatty acid biosynthesis: 31, 21
- Glycine, serine and threonine metabolism: 29, 33
- Arginine and proline metabolism: 29, 30
- Valine, leucine and isoleucine degradation: 23, 18
- Alanine, aspartate and glutamate metabolism: 23, 33
- Glycolysis / Gluconeogenesis: 22, 29
- Porphyrin and chlorophyll metabolism: 22, 25
- Cysteine and methionine metabolism: 21, 28
- Fatty acid elongation: 20, 14
- Metabolism of xenobiotics by cytochrome P450: 19, 10
- Phenylalanine, tyrosine and tryptophan biosynthesis: 19, 19
- Pentose phosphate pathway: 18, 22
- Aminoacyl-tRNA biosynthesis: 18, 20
- Histidine metabolism: 18, 25
- Ubiquinone and other terpenoid-quinone biosynthesis: 17, 28
- Amino sugar and nucleotide sugar metabolism: 16, 17
- Fatty Acid Degradation: 15, 23
- Folate biosynthesis: 15, 18
- Pantothenate and CoA biosynthesis: 15, 15
- Citrate cycle (TCA cycle): 14, 17
- Glyoxylate and dicarboxylate metabolism: 14, 22
- Nicotinate and nicotinamide metabolism: 14, 19
- Lipopolysaccharide biosynthesis: 14, 16
- Phenylalanine metabolism: 13, 21
- Starch and sucrose metabolism: 13, 13
- Valine, leucine and isoleucine biosynthesis: 13, 9
- Lysine biosynthesis: 12, 13
- Propanoate metabolism: 11, 13
- Benzoate degradation: 11, 12
- One carbon pool by folate: 11, 11
- Terpenoid backbone biosynthesis: 11, 11
- Riboflavin metabolism: 10, 9
- Pyruvate metabolism: 10, 20
- Glutathione metabolism: 10, 28
- Pentose and glucuronate interconversions: 10, 10
- Galactose metabolism: 9, 8
- Vitamin B6 metabolism: 9, 8
- Thiamine metabolism: 9, 9
- Chloroalkane and chloroalkene degradation: 9, 9
- Glycerophospholipid metabolism: 8, 7
- beta-Alanine metabolism: 8, 18
- molybdenum cofactor biosynthesis: 8, 8
- Methane metabolism: 7, 6
- Fructose and mannose metabolism: 7, 8
- Drug metabolism - other enzymes: 7, 4
- Chlorocyclohexane and chlorobenzene degradation: 7, 5
- Tyrosine metabolism: 7, 9
- Streptomycin biosynthesis: 6, 7
- Butanoate metabolism: 6, 8
- Peptidoglycan biosynthesis: 6, 7
- Tryptophan metabolism: 6, 9
- Drug metabolism - cytochrome P450: 6, 11
- Xylene degradation: 6, 5
- Aminobenzoate degradation: 6, 7
- Biotin metabolism: 6, 5
- Nitrogen metabolism: 5, 5
- Glycerolipid metabolism: 5, 10
- Primary bile acid biosynthesis: 5, 2
- Arachidonic acid metabolism: 5, 5
- Cyanoamino acid metabolism: 5, 4
- Taurine and hypotaurine metabolism: 4, 4
- Geraniol degradation: 4, 5
- Selenocompound metabolism: 4, 6
- Inositol phosphate metabolism: 4, 5
- Lysine degradation: 4, 3
- anhydromuropeptides recycling II: 4, 4
- Carbon fixation in photosynthetic organisms: 3, 3
- Sulfur metabolism: 3, 13
- Sphingolipid metabolism: 3, 3
- Phenylpropanoid biosynthesis: 3, 4
- Ascorbate and aldarate metabolism: 3, 3
- superpathway of phospholipid biosynthesis I (bacteria): 3, 2
- D-Alanine metabolism: 3, 5
- superpathway of chorismate metabolism: 3, 4
- Nitrotoluene degradation: 3, 2
- Styrene degradation: 3, 3
- alpha-Linolenic acid metabolism: 3, 1
- Ether lipid metabolism: 3, 3
- Synthesis and degradation of ketone bodies: 3, 4
- superpathway of fatty acid biosynthesis II (plant): 3, 2
- aerobic respiration I (cytochrome c): 2, 7
- Carbon fixation pathways in prokaryotes: 2, 3
- Limonene and pinene degradation: 2, 3
- L-idonate degradation: 2, 1
- Penicillin and cephalosporin biosynthesis: 2, 2
- Isoquinoline alkaloid biosynthesis: 2, 3
- glycine betaine biosynthesis IV (from glycine): 2, 1
- Retinol metabolism: 2, 5
- Naphthalene degradation: 2, 4
- Atrazine degradation: 2, 2
- D-Glutamine and D-glutamate metabolism: 2, 2
- Toluene degradation: 2, 6
- long-chain fatty acid activation: 2, 5
- biotin biosynthesis I: 2, 2
- palmitoleate biosynthesis I (from (5Z)-dodec-5-enoate): 2, 2
- glycerol degradation I: 1, 1
- 1,3-propanediol biosynthesis (engineered): 1, 1
- ATP biosynthesis: 1, 7
- superpathway of cytosolic glycolysis (plants), pyruvate dehydrogenase and TCA cycle: 1, 2
- sedoheptulose bisphosphate bypass: 1, 1
- pentose phosphate pathway (oxidative branch) I: 1, 1
- methylglyoxal degradation VI: 1, 1
- Biosynthesis of siderophore group nonribosomal peptides: 1, 2
- Caprolactam degradation: 1, 1
- superpathway of (Kdo)2-lipid A biosynthesis: 1, 1
- (aminomethyl)phosphonate degradation: 1, 1
- tetrahydromonapterin biosynthesis: 1, 1
- Glycosphingolipid biosynthesis - ganglio series: 1, 1
- sporopollenin precursors biosynthesis: 1, 1
- Steroid hormone biosynthesis: 1, 2
- L-lysine biosynthesis I: 1, 1
- Butirosin and neomycin biosynthesis: 1, 2
- Tropane, piperidine and pyridine alkaloid biosynthesis: 1, 1
- rutin degradation: 1, 2
- ketogluconate metabolism: 1, 1
- superoxide radicals degradation: 1, 3
- unsaturated, even numbered fatty acid beta-oxidation: 1, 1
- homoglutathione biosynthesis: 1, 1
- Flavone and flavonol biosynthesis: 1, 1
- glycerol degradation V: 1, 1
- Phosphonate and phosphinate metabolism: 1, 1
- heterolactic fermentation: 1, 1
- Polycyclic aromatic hydrocarbon degradation: 1, 1
- Steroid biosynthesis: 1, 3
- L-methionine degradation II: 1, 2
- lactose degradation II: 1, 1
- Biosynthesis of unsaturated fatty acids: 1, 1
- pyrroloquinoline quinone biosynthesis: 1, 1
- enterobacterial common antigen biosynthesis: 1, 1
- phenylmercury acetate degradation: 1, 1
- L-carnitine degradation I: 1, 3
- L-methionine salvage from L-homocysteine: 1, 2
- L-valine degradation I: 1, 5
- Lipoic acid metabolism: 1, 1
- 4-hydroxyphenylacetate degradation: 1, 1
- 9-decynoate biosynthesis: 1, 4
- Monoterpenoid biosynthesis: 1, 1
- beta-alanine biosynthesis II: 1, 1
- sorbitol biosynthesis II: 1, 1
- superpathway of fucose and rhamnose degradation: 1, 1
- thiazole biosynthesis II (aerobic bacteria): 1, 1
- bis(guanylyl molybdenum cofactor) biosynthesis: 1, 1
- L-lysine degradation VII: 1, 0
- prenylated FMNH2 biosynthesis: 1, 1
- thiazole biosynthesis I (facultative anaerobic bacteria): 1, 1
- guanylyl molybdenum cofactor biosynthesis: 1, 1
- fatty acid elongation -- saturated: 1, 2
- cellulose degradation II (fungi): 1, 1
- superpathway of unsaturated fatty acids biosynthesis (E. coli): 1, 2
- 2-methylcitrate cycle II: 1, 1
- ubiquinol-7 biosynthesis (prokaryotic): 1, 1
- ubiquinol-9 biosynthesis (prokaryotic): 1, 1
- ubiquinol-10 biosynthesis (prokaryotic): 1, 1
- menaquinol-4 biosynthesis I: 1, 1
- menaquinol-6 biosynthesis: 1, 1
- menaquinol-10 biosynthesis: 1, 1
- methylerythritol phosphate pathway I: 1, 1
- iron reduction and absorption: 1, 0

Biomass reaction GramNegativeBiomass auto biomass: 0.0761465 L-Cysteine + 0.00280616 Ca2+ + 0.127801 L-Methionine + 0.0250106 Bactoprenyl diphosphate + 0.00280616 FMN + 0.0250106 Peptidoglycan polymer (n subunits) + 0.0311453 Stearoylcardiolipin (B. subtilis) + 0.120677 L-Tyrosine + 0.00280616 Sulfate + 0.00280616 CoA + 0.00280616 Putrescine + 0.00280616 Mn2+ + 0.0142912 dGTP + 0.00280616 UDP-N-acetylglucosamine + 0.00280616 GSH + 0.00280616 Zn2+ + 0.00280616 TPP + 0.00280616 FAD + 0.219088 L-Glutamine + 0.285438 L-Lysine + 0.00280616 Siroheme + 0.00280616 K+ + 0.00280616 NADP + 0.00280616 ACP + 0.184355 L-Proline + 0.50987 Glycine + 0.00280616 fe3 + 0.00280616 5-Methyltetrahydrofolate + 0.0841036 CTP + 0.135407 GTP + 0.200831 L-Asparagine + 0.375389 L-Leucine + 0.00280616 Fe2+ + 0.241799 L-Isoleucine + 0.0311453 phosphatidylethanolamine dioctadecanoyl + 0.0792636 L-Histidine + 0.352233 L-Valine + 0.00280616 Cu2+ + 0.00280616 Tetrahydrofolate + 0.0311453 Phosphatidylglycerol dioctadecanoyl + 0.0142912 dCTP + 0.200831 L-Aspartate + 0.00280616 Spermidine + 0.246697 L-Arginine + 0.00280616 BIOT + 0.179456 L-Serine + 0.00280616 Calomide + 0.0250106 core oligosaccharide lipid A + Protein biosynthesis + 0.00280616 Pyridoxal phosphate + DNA replication + 0.00280616 S-Adenosyl-L-methionine + 0.211073 L-Threonine + 0.00280616 Ubiquinone-8 + 0.0908319 UTP + 0.00280616 Heme + 0.00280616 Menaquinone 8 + 0.00280616 Cl- + 0.00280616 10-Formyltetrahydrofolate + 0.00280616 Riboflavin + RNA transcription + 0.00280616 NAD + 35.5403 H2O + 0.0177519 dATP + 0.00280616 2-Demethylmenaquinone 8 + 0.00280616 Mg + 0.0472019 L-Tryptophan + 0.154519 L-Phenylalanine + 40.1102 ATP + 0.219088 L-Glutamate + 0.427934 L-Alanine + 0.0177519 TTP + 0.00280616 Co2+ => 0.0250106 Peptidoglycan polymer (n-1 subunits) + 0.00280616 apo-ACP + 0.00280616 Dimethylbenzimidazole + 40 H+ + 0.00280616 Cobinamide + Biomass + 39.9972 Phosphate + 0.484604 PPi + 40 ADP